AGORA 1.03 Paenibacillus lactis 154, a genome-scale metabolic model of Paenibacillus lactis 154: subsystems with one or two reactions

Polycyclic aromatic hydrocarbon degradation
1. Salicylate hydroxylase (EC 1.14.13.1)
   1-Hydroxy-2-naphthoate + 2 H+ + NADH + O2 <-> 1,2-Naphthalenediol + CO2 + H2O + NAD+  (cytosol)
   Genes: g.27495.CDS.4485
2. salicylate,NADH:oxygen oxidoreductase (1-hydroxylating, decarboxylating)
   H+ + NADH + O2 + Salicylic acid, o-Hydroxybenzoic acid <-> Catechol + CO2 + H2O + NAD+  (cytosol)
   Genes: g.27495.CDS.4485

Methane metabolism
1. 6-phospho-3-hexuloisomerase
   D-arabino-6-Phospho-hex-3-ulose <-> D-Fructose 6-phosphate  (cytosol)
   Genes: g.27495.CDS.1605 or g.27495.CDS.4208

Phosphonate and phosphinate metabolism
1. 2 aminoethylphosphonate pyruvate transaminase
   (2-Aminoethyl)phosphonate + pyruvate -> L-alanine + Phosphonoacetaldehyde  (cytosol)
   Genes: g.27495.CDS.5308

Biotin metabolism
1. biotin-carboxyl-carrier-protein:carbon-dioxide ligase (ADP-forming)
   Holocarboxylase (biotin covalent bound to Lys residue of apoC) + ATP + Bicarbonate -> ADP + Carboxybiotin-carboxyl-carrier protein + H+ + phosphate  (cytosol)
   Genes: g.27495.CDS.2362 and unknown gene and g.27495.CDS.2819 and g.27495.CDS.2695
2. Biotin synthase, EC 2.8.1.6
   S-Adenosyl-L-methionine + Dethiobiotin + Sulfur -> Biotin + 5-Deoxyadenosine + H+ + L-methionine  (cytosol)
   Genes: 743719.3.peg.3250

Nucleotide sugar metabolism
1. Glucose-1-Phosphate Thymidylyltransferase, EC 2.7.7.24
   dTTP + D-Glucose 1-phosphate + H+ -> dTDP-glucose(2-) + Diphosphate  (cytosol)
   Genes: g.27495.CDS.3255 or g.27495.CDS.5362
2. DTDPglucose 4, 6-Dehydratase, EC 4.2.1.46
   dTDP-glucose(2-) -> dTDP-4-dehydro-6-deoxy-alpha-D-glucose(2-) + H2O  (cytosol)
   Genes: g.27495.CDS.4968

Ascorbate and aldarate metabolism
1. galactarate dehydratase, EC 4.2.1.42
   D-Galactarate -> 5-Dehydro-4-deoxy-D-glucarate + H2O  (cytosol)
   Genes: g.27495.CDS.4968

tRNA Charging
1. glutamyl-tRNA reductase, EC 1.2.1.70
   L-Glutamyl-tRNA(Glu) + H+ + NADPH -> L-Glutamate 1-semialdehyde + NADP+ + tRNA (Glu)  (cytosol)
   Genes: g.27495.CDS.3876
2. Glutamyl-tRNA synthetase, EC 6.1.1, 6.1.1.17, 6.1.1.24
   ATP + L-glutamate(1-) + tRNA (Glu) -> AMP + L-Glutamyl-tRNA(Glu) + Diphosphate  (cytosol)
   Genes: g.27495.CDS.5778 or g.27495.CDS.1189

Biosynthesis of siderophore group nonribosomal peptides
1. isochorismatase, EC 3.3.2.1
   H2O + Isochorismate -> 2,3-Dihydro-2,3-dihydroxybenzoate + pyruvate  (cytosol)
   Genes: g.27495.CDS.1057 or g.27495.CDS.1643
2. Isochorismate pyruvate-lyase (salicylate-forming)
   Isochorismate -> pyruvate + Salicylic acid, o-Hydroxybenzoic acid  (cytosol)
   Genes: g.27495.CDS.2850

Squalene and cholesterol synthesis
1. Isopentenyl-Diphosphate D-Isomerase, EC 5.3.3.2
   Isopentenyl diphosphate <-> Dimethylallyl diphosphate  (cytosol)
   Genes: g.27495.CDS.1880
2. Mevalonate Kinase (ATP) Cytosol
   ATP + (R)-mevalonate -> (R)-5-phosphonatomevalonate(3-) + ADP + H+  (cytosol)
   Genes: g.27495.CDS.5494 or g.27495.CDS.109

Lipopolysaccharide biosynthesis
1. 3-deoxy-manno-octulosonate cytidylyltransferase, EC 2.7.7.38
   CTP + 3-Deoxy-D-manno-2-octulosonate -> CMP-3-deoxy-D-manno-octulosonate + Diphosphate  (cytosol)
   Genes: g.27495.CDS.1808
2. dTDP-4-dehydrorhamnose reductase, reversible
   dTDP-4-dehydro-6-deoxy-L-mannose(2-) + H+ + NADPH <-> dTDP-L-rhamnose + NADP+  (cytosol)
   Genes: (g.27495.CDS.3397 or g.27495.CDS.5145) or (g.27495.CDS.5145 or g.27495.CDS.3397)

Taurine and hypotaurine metabolism
1. 3-Sulfoalanine Carboxy-Lyase, EC 4.1.1.15, 4.1.1.29
   L-cysteate(1-) + H+ -> CO2 + Taurine  (cytosol)
   Genes: g.27495.CDS.5352 or g.27495.CDS.1982

O-Glycan degradation
1. Sialidase, Cytosol (Neu2)
   GT1b + H2O -> N-acetylneuraminate + GD1b  (cytosol)
   Genes: g.27495.CDS.2942 or g.27495.CDS.4657 or g.27495.CDS.813 or g.27495.CDS.2142 or g.27495.CDS.5822 or g.27495.CDS.1346 or g.27495.CDS.3848 or g.27495.CDS.4566 or g.27495.CDS.4674 or g.27495.CDS.236

Aminophosphonate metabolism
1. phosphonoacetaldehyde hydrolase
   H2O + Phosphonoacetaldehyde -> acetaldehyde + phosphate  (cytosol)
   Genes: g.27495.CDS.5454

Vitamin A metabolism
1. Retinol Dehydrogenase (All-Trans), EC 1.1.1.1, 1.1.1.105
   NAD+ + All-trans-Retinol <-> H+ + NADH + All-trans-Retinal  (cytosol)
   Genes: g.27495.CDS.480 or g.27495.CDS.2428 or g.27495.CDS.4786 or g.27495.CDS.1071 or g.27495.CDS.986

Lipoate metabolism
1. RE1944, EC 2.7.7.63, 6.3.1.20
   ATP + Lipoate <-> lipoyl-AMP(1-) + Diphosphate  (cytosol)
   Genes: g.27495.CDS.764 or g.27495.CDS.1405

Carbon fixation in photosynthetic organisms
1. Sedoheptulose 1,7-bisphosphate 1-phosphohydrolase
   H2O + Sedoheptulose 1,7-bisphosphate -> phosphate + Sedoheptulose 7-phosphate  (cytosol)
   Genes: g.27495.CDS.5299 or g.27495.CDS.5946

Selenoamino acid metabolism
1. Se-Adenosylselenohomocysteine Hydrolase, EC 3.3.1.1
   H2O + Se-Adenosylselenohomocysteine -> Adenosine + Selenohomocysteine  (cytosol)
   Genes: g.27495.CDS.1643 or g.27495.CDS.1057
2. Selenophosphate Synthase, EC 2.7.9.3
   ATP + H2O + Selenide -> AMP + phosphate + Selenophosphate  (cytosol)
   Genes: g.27495.CDS.5640

Steroid metabolism
1. Steryl-Sulfatase, EC 3.1.6.2
   3beta-hydroxyandrost-5-en-17-one 3-sulfate(1-) + H2O -> 3beta-hydroxyandrost-5-en-17-one + H+ + sulfate  (cytosol)
   Genes: g.27495.CDS.2459 or g.27495.CDS.4777 or g.27495.CDS.1579

Others
1. Peptide-methionine thioredoxin-disulfide S-oxidoreductase
   H2O + Peptide-L-methionine + Oxidized thioredoxin <-> Peptide-L-methionine (R)-S-oxide + Reduced thioredoxin  (cytosol)
   Genes: g.27495.CDS.5933

Bile acid synthesis
1. Alcohol Dehydrogenase Bile Acid Biosynthesis
   NAD+ + 5beta-cholestane-3alpha,7alpha,26-triol <-> H+ + NADH + 3alpha,7alpha-dihydroxy-5beta-cholestan-26-al  (cytosol)
   Genes: g.27495.CDS.480 or g.27495.CDS.2428 or g.27495.CDS.4786 or g.27495.CDS.986 or g.27495.CDS.1071